# Phosphatidylethanolamine Biosynthesis PE(24:1(15Z)/20:4(5Z,8Z,11Z,14Z)) (PW133429)

Organism: Mus musculus
Category: Metabolic
Propagated by homology from PW016756

## Description
Phosphatidylethanolamines (PE) are a class of phospholipids that incorporate a phosphoric acid headgroup into a diacylglycerol backbone. They are the second most abundant phospholipid in eukaryotic cell membranes, and contrary to phosphatidylcholine, it is concentrated with phosphatidylserine in the cell membrane's inner leaflet. In Homo sapiens, there exist two phosphatidylethanolamine biosynthesis pathways. In the visualization, all enzymes that are dark green in colour are membrane-localized. The first pathway synthesizes phosphatidylethanolamine from ethanolamine via the Kennedy pathway. First, the cytosol-localized enzyme choline/ethanolamine kinase catalyzes the conversion of choline into phosphocholine. Second, choline-phosphate cytidylyltransferase, localized to the endoplasmic reticulum membrane, catalyzes the conversion of phosphocholine to CDP-choline. Last, choline/ethanolaminephosphotransferase catalyzes phosphatidylcholine biosynthesis from CDP-choline. It requires either magnesium or manganese ions as cofactors. Phosphatidylethanolamine is also synthesized from phosphatidylserine at the mitochondrial inner membrane by phosphatidylserine decarboxylase. Phosphatidylserine, itself, is synthesized using a base-exchange reaction with phosphatidylcholine. This reaction is catalyzed by phosphatidylserine synthase which is located in the endoplasmic reticulum membrane.

## Proteins
Ethanolamine-phosphate cytidylyltransferase (Pcyt2, Q922E4)

## Metabolites
Adenosine diphosphate; Adenosine triphosphate; Carbon dioxide; CDP-ethanolamine; Choline; Cytidine monophosphate; Cytidine triphosphate; DG(24:1(15Z)/20:4(5Z,8Z,11Z,14Z)/0:0); Ethanolamine; Hydrogen Ion; L-Serine; O-Phosphoethanolamine; PC(24:1(15Z)/20:4(5Z,8Z,11Z,14Z)); PE(24:1(15Z)/20:4(5Z,8Z,11Z,14Z)); Phosphatidylcholine; PS(24:1(15Z)/20:4(5Z,8Z,11Z,14Z)); Pyrophosphate

## Reactions among these elements
1. Ethanolamine + Adenosine triphosphate => O-Phosphoethanolamine + Adenosine diphosphate + Hydrogen Ion; enzyme: Choline/ethanolamine kinase (Chka)
2. Cytidine triphosphate + O-Phosphoethanolamine => Pyrophosphate + CDP-ethanolamine; enzyme: Ethanolamine-phosphate cytidylyltransferase (Pcyt2)
3. CDP-ethanolamine + DG(24:1(15Z)/20:4(5Z,8Z,11Z,14Z)/0:0) => Cytidine monophosphate + PE(24:1(15Z)/20:4(5Z,8Z,11Z,14Z)); enzyme: Choline/ethanolaminephosphotransferase
4. PC(24:1(15Z)/20:4(5Z,8Z,11Z,14Z)) + L-Serine => Choline + PS(24:1(15Z)/20:4(5Z,8Z,11Z,14Z)); enzyme: Phosphatidylserine synthase
5. PS(24:1(15Z)/20:4(5Z,8Z,11Z,14Z)) => PE(24:1(15Z)/20:4(5Z,8Z,11Z,14Z)) + Carbon dioxide; enzyme: Phosphatidylserine decarboxylase